One subsystem of KBase model GCF_000017305.1, a genome-scale metabolic model of Kineococcus radiotolerans SRS30216 = ATCC BAA-149: 63 reactions and 72 genes.
The model file names no subsystems; reactions are grouped by the subsystem or pathway that their identifiers have in BiGG, VMH, KEGG or MetaCyc, so a group may be only a fragment of its pathway.

- H+ [extracellular space] + Fumarate [extracellular space] <=> H+ [cytosol] + Fumarate [cytosol]. Transport of dicarboxylates, extracellular (EC 2.A.56.-.-), encoded by KRAD_RS10210.
- Succinate [extracellular space] + H+ [extracellular space] <=> Succinate [cytosol] + H+ [cytosol]. Transport of succinate, extracellular (EC 2.A.56.-.-), encoded by KRAD_RS10210.
- H2O [cytosol] + ATP [cytosol] + L-methionine R-oxide [extracellular space] => ADP [cytosol] + Phosphate [cytosol] + H+ [cytosol] + L-methionine R-oxide [cytosol]. L-methionine R-oxide transport via ABC system, encoded by KRAD_RS15680 and KRAD_RS15670.
- H2O [cytosol] + ATP [cytosol] + Pb [cytosol] => ADP [cytosol] + Phosphate [cytosol] + H+ [cytosol] + Pb [extracellular space]. Lead (Pb+2) ABC transporter, encoded by KRAD_RS16310 and KRAD_RS07200 and KRAD_RS21225 and KRAD_RS22650 and KRAD_RS23085.
- H+ [extracellular space] + ARSENOBETAINE [extracellular space] <=> H+ [cytosol] + ARSENOBETAINE [cytosol]. arsenobetaine transport in via proton symport, encoded by KRAD_RS05440.
- H2O [cytosol] + ATP [cytosol] + L-alanylglycine [extracellular space] => ADP [cytosol] + Phosphate [cytosol] + H+ [cytosol] + L-alanylglycine [cytosol]. oligopeptide-transporting ATPase (EC 3.6.3.23, 3.A.1.5.-), encoded by (KRAD_RS19070 and KRAD_RS14595) or KRAD_RS00240 or (KRAD_RS14590 and KRAD_RS19065) or (KRAD_RS19050 and KRAD_RS14575) or KRAD_RS00230.
- H2O [cytosol] + ATP [cytosol] + ala-L-Thr-L [extracellular space] => ADP [cytosol] + Phosphate [cytosol] + H+ [cytosol] + ala-L-Thr-L [cytosol]. Dipeptide transport via ABC system (ala-thr) (EC 3.A.1.5.-), encoded by (KRAD_RS19070 and KRAD_RS14595) or KRAD_RS00240 or (KRAD_RS14590 and KRAD_RS19065) or (KRAD_RS14575 and KRAD_RS19050) or KRAD_RS00230.
- PPi [cytosol] + H+ [cytosol] => PPi [extracellular space] + H+ [extracellular space]. phosphate ABC transporter permease protein, encoded by KRAD_RS10240 and KRAD_RS06765.
- H2O [cytosol] + ATP [cytosol] + ala-L-glu-L [extracellular space] => ADP [cytosol] + Phosphate [cytosol] + H+ [cytosol] + ala-L-glu-L [cytosol]. Dipeptide transport via ABC system (ala-glu) (EC 3.A.1.5.-), encoded by (KRAD_RS19070 and KRAD_RS14595) or KRAD_RS00240 or (KRAD_RS14590 and KRAD_RS19065) or (KRAD_RS14575 and KRAD_RS19050) or KRAD_RS00230.
- Phosphoenolpyruvate [cytosol] + Salicin [extracellular space] <=> Pyruvate [cytosol] + Salicin-6P [cytosol]. salicin transport via PEP:Pyr PTS, encoded by KRAD_RS03355.
- H2O [cytosol] + ATP [cytosol] + LACT [extracellular space] => ADP [cytosol] + Phosphate [cytosol] + H+ [cytosol] + LACT [cytosol]. ATP phosphohydrolase (disaccharide-importing) (EC 3.6.3.18), encoded by KRAD_RS10610 and KRAD_RS10600 and KRAD_RS10605 and KRAD_RS08170.
- H2O [cytosol] + ATP [cytosol] + Cys-Gly [extracellular space] => ADP [cytosol] + Phosphate [cytosol] + H+ [cytosol] + Cys-Gly [cytosol]. oligopeptide-transporting ATPase (EC 3.6.3.23, 3.A.1.5.-), encoded by (KRAD_RS19070 and KRAD_RS14595) or KRAD_RS00240 or (KRAD_RS14590 and KRAD_RS19065) or (KRAD_RS19050 and KRAD_RS14575) or KRAD_RS00230.
- NH3 [extracellular space] <=> NH3 [cytosol]. Ammonia transport via diffusion, encoded by KRAD_RS04090.
- H2O [cytosol] + ATP [cytosol] + Ni2+ [extracellular space] => ADP [cytosol] + Phosphate [cytosol] + H+ [cytosol] + Ni2+ [cytosol]. nickel transport via ABC system (EC 3.6.3.24, 7.2.2.i), encoded by KRAD_RS18630.
- H2O [cytosol] + ATP [cytosol] + hexanesulfonate [extracellular space] => ADP [cytosol] + Phosphate [cytosol] + H+ [cytosol] + hexanesulfonate [cytosol]. hexanesulfonate transport via ABC system, encoded by KRAD_RS08945 and KRAD_RS08950 and KRAD_RS08955 and KRAD_RS11670 and KRAD_RS11680.
- H2O [cytosol] + ATP [cytosol] + Gly-Met [extracellular space] => ADP [cytosol] + Phosphate [cytosol] + H+ [cytosol] + Gly-Met [cytosol]. oligopeptide-transporting ATPase (EC 3.6.3.23, 3.A.1.5.-), encoded by (KRAD_RS19070 and KRAD_RS14595) or KRAD_RS00240 or (KRAD_RS14590 and KRAD_RS19065) or (KRAD_RS14575 and KRAD_RS19050) or KRAD_RS00230.
- H+ [extracellular space] + GABA [extracellular space] <=> H+ [cytosol] + GABA [cytosol]. Proline-specific permease, encoded by KRAD_RS02040.
- 0.5 O2 [cytosol] + 2.5 H+ [cytosol] + Ubiquinol-8 [cytosol] => H2O [cytosol] + 2.5 H+ [extracellular space] + Ubiquinone-8 [cytosol]. cytochrome oxidase bo3 (ubiquinol-8: 2.5 protons), encoded by (KRAD_RS02835 and KRAD_RS02840) or KRAD_RS14125 or (KRAD_RS01515 and KRAD_RS17730 and KRAD_RS17735) or (KRAD_RS03470 and KRAD_RS02845).
- H2O [cytosol] + ATP [cytosol] + ala-L-asp-L [extracellular space] => ADP [cytosol] + Phosphate [cytosol] + H+ [cytosol] + ala-L-asp-L [cytosol]. oligopeptide-transporting ATPase (EC 3.6.3.23, 3.A.1.5.-), encoded by (KRAD_RS19070 and KRAD_RS14595) or KRAD_RS00240 or (KRAD_RS14590 and KRAD_RS19065) or (KRAD_RS14575 and KRAD_RS19050) or KRAD_RS00230.
- H2O [cytosol] + ATP [cytosol] + Gly-Phe [extracellular space] => ADP [cytosol] + Phosphate [cytosol] + H+ [cytosol] + Gly-Phe [cytosol]. Gly-Phe ABC transporters (EC 3.A.1.5.-), encoded by (KRAD_RS19070 and KRAD_RS14595) or KRAD_RS00240 or (KRAD_RS14590 and KRAD_RS19065) or (KRAD_RS19050 and KRAD_RS14575) or KRAD_RS00230.
- H2O [cytosol] + ATP [cytosol] + Gly-Cys [extracellular space] => ADP [cytosol] + Phosphate [cytosol] + H+ [cytosol] + Gly-Cys [cytosol]. Gly-Cys ABC transporters (EC 3.A.1.5.-), encoded by (KRAD_RS19070 and KRAD_RS14595) or KRAD_RS00240 or (KRAD_RS14590 and KRAD_RS19065) or (KRAD_RS19050 and KRAD_RS14575) or KRAD_RS00230.
- H2O [cytosol] + ATP [cytosol] + Gly-Gln [extracellular space] => ADP [cytosol] + Phosphate [cytosol] + H+ [cytosol] + Gly-Gln [cytosol]. oligopeptide-transporting ATPase (EC 3.6.3.23, 3.A.1.5.-), encoded by (KRAD_RS19070 and KRAD_RS14595) or KRAD_RS00240 or (KRAD_RS14590 and KRAD_RS19065) or (KRAD_RS19050 and KRAD_RS14575) or KRAD_RS00230.
- H+ [extracellular space] + Allantoin [extracellular space] <=> H+ [cytosol] + Allantoin [cytosol]. allantoin transport in via proton symport, encoded by KRAD_RS15700 and KRAD_RS12500 and KRAD_RS00750.
- H+ [extracellular space] + Cytosine [extracellular space] <=> H+ [cytosol] + Cytosine [cytosol]. cytosine transport in via proton symport, encoded by KRAD_RS15700 and KRAD_RS12500 and KRAD_RS00750.
- H+ [extracellular space] + Thiamin [extracellular space] <=> H+ [cytosol] + Thiamin [cytosol]. Thiamine transporter, encoded by KRAD_RS12500 and KRAD_RS15700 and KRAD_RS00750.
- H2O [cytosol] + ATP [cytosol] + Thyminose [extracellular space] => ADP [cytosol] + Phosphate [cytosol] + H+ [cytosol] + Thyminose [cytosol]. monosaccharide-transporting ATPase (EC 3.6.3.17), encoded by KRAD_RS15295 and KRAD_RS14150 and KRAD_RS14155 and KRAD_RS15290.
- Arsenate [cytosol] => Arsenate [extracellular space]. Arsenate transporter, encoded by KRAD_RS17350.
- Phosphate [cytosol] + H+ [cytosol] => Phosphate [extracellular space] + H+ [extracellular space]. Inorganic phosphate transporter (EC 2.A.20.-.-), encoded by KRAD_RS10240 and KRAD_RS06765.
- Zn2+ [cytosol] + H+ [extracellular space] + K+ [extracellular space] <=> Zn2+ [extracellular space] + H+ [cytosol] + K+ [cytosol]. ZN2t4, encoded by KRAD_RS22900 and KRAD_RS12265 and KRAD_RS23010.
- H2O [cytosol] + ATP [cytosol] + Gly-Tyr [extracellular space] => ADP [cytosol] + Phosphate [cytosol] + H+ [cytosol] + Gly-Tyr [cytosol]. Gly-Try ABC transporters (EC 3.A.1.5.-), encoded by (KRAD_RS19070 and KRAD_RS14595) or KRAD_RS00240 or (KRAD_RS14590 and KRAD_RS19065) or (KRAD_RS19050 and KRAD_RS14575) or KRAD_RS00230.
- H+ [cytosol] + Na+ [extracellular space] <=> H+ [extracellular space] + Na+ [cytosol]. Proton sodium antiport, encoded by (KRAD_RS00560 and KRAD_RS10165) or (KRAD_RS05545 and KRAD_RS01345 and KRAD_RS12330) or (KRAD_RS05545 and KRAD_RS01345 and KRAD_RS12330).
- H+ [extracellular space] + BET [extracellular space] <=> H+ [cytosol] + BET [cytosol]. Glycine betaine transport via proton symport, reversible (EC 2.A.1.6.-), encoded by KRAD_RS05440.
- Co2+ [cytosol] <=> Co2+ [extracellular space]. cobalt transport in/out via permease (no H+), encoded by KRAD_RS10160 and KRAD_RS01905 and KRAD_RS13945.
- H2O [cytosol] + ATP [cytosol] + L-Methionine S-oxide [extracellular space] => ADP [cytosol] + Phosphate [cytosol] + H+ [cytosol] + L-Methionine S-oxide [cytosol]. L-methionine S-oxide transport via ABC system, encoded by KRAD_RS15680 and KRAD_RS15670.
- H2O [cytosol] + ATP [cytosol] + Ala-Leu [extracellular space] => ADP [cytosol] + Phosphate [cytosol] + H+ [cytosol] + Ala-Leu [cytosol]. oligopeptide-transporting ATPase (EC 3.6.3.23, 3.A.1.5.-), encoded by (KRAD_RS19070 and KRAD_RS14595) or KRAD_RS00240 or (KRAD_RS14590 and KRAD_RS19065) or (KRAD_RS19050 and KRAD_RS14575) or KRAD_RS00230.
- H2O [cytosol] + ATP [cytosol] + Nitrate [extracellular space] => ADP [cytosol] + Phosphate [cytosol] + H+ [cytosol] + Nitrate [cytosol]. nitrate-transporting ATPase (EC 3.6.3.26, 7.3.2.e), encoded by KRAD_RS04570 and KRAD_RS24335.
- H+ [extracellular space] + Nitrate [extracellular space] <=> H+ [cytosol] + Nitrate [cytosol]. nitrate transport in via proton symport, encoded by KRAD_RS04425 and KRAD_RS15725.
- H+ [extracellular space] + K+ [extracellular space] + Cd2+ [cytosol] <=> H+ [cytosol] + K+ [cytosol] + Cd2+ [extracellular space]. cadminum transport out via antiport, encoded by KRAD_RS22900 and KRAD_RS12265 and KRAD_RS23010.
- H2O [cytosol] + ATP [cytosol] + L-Cysteate [extracellular space] => ADP [cytosol] + Phosphate [cytosol] + H+ [cytosol] + L-Cysteate [cytosol]. cysteate transport via ABC system, encoded by KRAD_RS08945 and KRAD_RS08950 and KRAD_RS08955 and KRAD_RS11670 and KRAD_RS11680.
- D-Glucose [extracellular space] + H+ [cytosol] + D-Mannose [cytosol] <=> D-Glucose [cytosol] + H+ [extracellular space] + D-Mannose [extracellular space]. glucose/mannose:H+ permease, encoded by KRAD_RS16490.
- H2O [cytosol] + ATP [cytosol] + gly-asp-L [extracellular space] => ADP [cytosol] + Phosphate [cytosol] + H+ [cytosol] + gly-asp-L [cytosol]. oligopeptide-transporting ATPase (EC 3.6.3.23), encoded by (KRAD_RS19070 and KRAD_RS14595) or KRAD_RS00240 or (KRAD_RS14590 and KRAD_RS19065) or (KRAD_RS19050 and KRAD_RS14575) or KRAD_RS00230.
- H2O [cytosol] + ATP [cytosol] + MOPS [extracellular space] => ADP [cytosol] + Phosphate [cytosol] + H+ [cytosol] + MOPS [cytosol]. MOPS transport via ABC system, encoded by KRAD_RS08945 and KRAD_RS08950 and KRAD_RS08955 and KRAD_RS11670 and KRAD_RS11680.
- H+ [extracellular space] + HYXN [extracellular space] <=> H+ [cytosol] + HYXN [cytosol]. Hypoxanthine ion-coupled transport, encoded by KRAD_RS04150.
- H2O [cytosol] + ATP [cytosol] + gly-pro-L [extracellular space] => ADP [cytosol] + Phosphate [cytosol] + H+ [cytosol] + gly-pro-L [cytosol]. Dipeptide transport via ABC system (gly-pro-L) (EC 3.A.1.5.-), encoded by (KRAD_RS19070 and KRAD_RS14595) or KRAD_RS00240 or (KRAD_RS14590 and KRAD_RS19065) or (KRAD_RS14575 and KRAD_RS19050) or KRAD_RS00230.
- Sulfate [extracellular space] + H+ [extracellular space] <=> Sulfate [cytosol] + H+ [cytosol]. sulfate transport in via proton symport (EC 2.A.53.-.-), encoded by KRAD_RS08340.
- 0.5 O2 [cytosol] + 6 H+ [cytosol] + 2 Cytochrome c2+ [cytosol] <=> H2O [cytosol] + 4 H+ [extracellular space] + 2 Cytochrome c3+ [cytosol]. cytochrome-c oxidase (H+/e- = 2) (EC 1.9.3.1), encoded by KRAD_RS17705 and KRAD_RS17700 and KRAD_RS17745.
- H2O [cytosol] + ATP [cytosol] + D-Ribose [cytosol] => ADP [cytosol] + Phosphate [cytosol] + H+ [cytosol] + D-Ribose [extracellular space]. D-ribose transport out via ABC system (EC 3.A.1.2.-), encoded by KRAD_RS15295 and KRAD_RS14150 and KRAD_RS14155 and KRAD_RS15290.
- H2O [cytosol] + ATP [cytosol] + Gly-Leu [extracellular space] => ADP [cytosol] + Phosphate [cytosol] + H+ [cytosol] + Gly-Leu [cytosol]. Gly-Leu ABC transporters (EC 3.A.1.5.-), encoded by (KRAD_RS19070 and KRAD_RS14595) or KRAD_RS00240 or (KRAD_RS14590 and KRAD_RS19065) or (KRAD_RS19050 and KRAD_RS14575) or KRAD_RS00230.
- H2O [cytosol] + ATP [cytosol] + BIOT [extracellular space] => ADP [cytosol] + Phosphate [cytosol] + H+ [cytosol] + BIOT [cytosol]. Biotin ABC transporter, encoded by KRAD_RS19495.
- O2 [extracellular space] <=> O2 [cytosol]. O2 transport via diffusion, no gene assigned.
- H2O [cytosol] + ATP [cytosol] + gly-glu-L [extracellular space] => ADP [cytosol] + Phosphate [cytosol] + H+ [cytosol] + gly-glu-L [cytosol]. Dipeptide transport via ABC system (gly-glu), encoded by (KRAD_RS19070 and KRAD_RS14595) or KRAD_RS00240 or (KRAD_RS14590 and KRAD_RS19065) or (KRAD_RS19050 and KRAD_RS14575) or KRAD_RS00230.
- H2O [cytosol] + ATP [cytosol] + Ala-Gln [extracellular space] => ADP [cytosol] + Phosphate [cytosol] + H+ [cytosol] + Ala-Gln [cytosol]. oligopeptide-transporting ATPase (EC 3.6.3.23, 3.A.1.5.-), encoded by (KRAD_RS19070 and KRAD_RS14595) or KRAD_RS00240 or (KRAD_RS14590 and KRAD_RS19065) or (KRAD_RS19050 and KRAD_RS14575) or KRAD_RS00230.
- H+ [extracellular space] + Uracil [extracellular space] <=> H+ [cytosol] + Uracil [cytosol]. Uracil permease (EC 2.A.40.-.-), encoded by (KRAD_RS15700 and KRAD_RS12500 and KRAD_RS00750) or KRAD_RS08845.
- H2O [cytosol] + ATP [cytosol] + met-L-ala-L [extracellular space] => ADP [cytosol] + Phosphate [cytosol] + H+ [cytosol] + met-L-ala-L [cytosol]. Dipeptide transport via ABC system (met-ala) (EC 3.A.1.5.-), encoded by (KRAD_RS19070 and KRAD_RS14595) or KRAD_RS00240 or (KRAD_RS14590 and KRAD_RS19065) or (KRAD_RS14575 and KRAD_RS19050) or KRAD_RS00230.
- H2O [cytosol] + ATP [cytosol] + gly-asn-L [extracellular space] => ADP [cytosol] + Phosphate [cytosol] + H+ [cytosol] + gly-asn-L [cytosol]. Dipeptide transport via ABC system (gly-asn) (EC 3.A.1.5.-), encoded by (KRAD_RS19070 and KRAD_RS14595) or KRAD_RS00240 or (KRAD_RS14590 and KRAD_RS19065) or (KRAD_RS14575 and KRAD_RS19050) or KRAD_RS00230.
- H2O [cytosol] + ATP [cytosol] + Ala-His [extracellular space] => ADP [cytosol] + Phosphate [cytosol] + H+ [cytosol] + Ala-His [cytosol]. oligopeptide-transporting ATPase (EC 3.6.3.23, 3.A.1.5.-), encoded by (KRAD_RS19070 and KRAD_RS14595) or KRAD_RS00240 or (KRAD_RS14590 and KRAD_RS19065) or (KRAD_RS19050 and KRAD_RS14575) or KRAD_RS00230.
- H+ [extracellular space] + L-Inositol [extracellular space] <=> H+ [cytosol] + L-Inositol [cytosol]. Myo-inositol transporter 1, encoded by KRAD_RS13540.
- CO2 [extracellular space] <=> CO2 [cytosol]. CO2 transporter via diffusion, no gene assigned.
- Cl- [extracellular space] => Cl- [cytosol]. chlorideion transport out via diffusion, no gene assigned.
- H2O [cytosol] + ATP [cytosol] + Cu2+ [extracellular space] => ADP [cytosol] + Phosphate [cytosol] + Cu2+ [cytosol] + H+ [cytosol]. Copper transport via ABC system, encoded by KRAD_RS16310 and KRAD_RS07200 and KRAD_RS21225 and KRAD_RS22650 and KRAD_RS23085.
- H2O [cytosol] + ATP [cytosol] + Cu2+ [cytosol] => ADP [cytosol] + Phosphate [cytosol] + Cu2+ [extracellular space] + H+ [cytosol]. Copper-transporting ATPase (EC 3.6.3.-, 3.6.3.4, 3.A.3.-.-), encoded by KRAD_RS16310 and KRAD_RS07200 and KRAD_RS21225 and KRAD_RS22650 and KRAD_RS23085.
- H2O [cytosol] + ATP [cytosol] + Mg [extracellular space] => ADP [cytosol] + Phosphate [cytosol] + H+ [cytosol] + Mg [cytosol]. Mg2+-importing ATPase (EC 3.6.3.2, 7.2.2.m), no gene assigned.
- Mg [cytosol] <=> Mg [extracellular space]. magnesium transport in/out via permease (no H+) (EC 1.A.35.-.-), encoded by KRAD_RS10160 and KRAD_RS01905 and KRAD_RS13945.

Genes: KRAD_RS10210, KRAD_RS15680, KRAD_RS15670, KRAD_RS16310, KRAD_RS07200, KRAD_RS21225, KRAD_RS22650, KRAD_RS23085, KRAD_RS05440, KRAD_RS19070, KRAD_RS14595, KRAD_RS00240, KRAD_RS14590, KRAD_RS19065, KRAD_RS19050, KRAD_RS14575, KRAD_RS00230, KRAD_RS10240, KRAD_RS06765, KRAD_RS03355, KRAD_RS10610, KRAD_RS10600, KRAD_RS10605, KRAD_RS08170, KRAD_RS04090, KRAD_RS18630, KRAD_RS08945, KRAD_RS08950, KRAD_RS08955, KRAD_RS11670, KRAD_RS11680, KRAD_RS02040, KRAD_RS02835, KRAD_RS02840, KRAD_RS14125, KRAD_RS01515, KRAD_RS17730, KRAD_RS17735, KRAD_RS03470, KRAD_RS02845, KRAD_RS15700, KRAD_RS12500, KRAD_RS00750, KRAD_RS15295, KRAD_RS14150, KRAD_RS14155, KRAD_RS15290, KRAD_RS17350, KRAD_RS22900, KRAD_RS12265, KRAD_RS23010, KRAD_RS00560, KRAD_RS10165, KRAD_RS05545, KRAD_RS01345, KRAD_RS12330, KRAD_RS10160, KRAD_RS01905, KRAD_RS13945, KRAD_RS04570, KRAD_RS24335, KRAD_RS16490, KRAD_RS04425, KRAD_RS15725, KRAD_RS04150, KRAD_RS08340, KRAD_RS17705, KRAD_RS17700, KRAD_RS17745, KRAD_RS19495, KRAD_RS08845, KRAD_RS13540

Subsystem: Transport